One subsystem of GCF_001425355 (apachecolab/GEM-Generation-Pipeline), a genome-scale metabolic model of an organism or community that the file does not name: 5 reactions and 1 gene.
The model file names no subsystems; reactions are grouped by the subsystem or pathway that their identifiers have in BiGG, VMH, KEGG or MetaCyc, so a group may be only a fragment of its pathway.

1. 4 hydroxyphenylacetate 3 monooxygenase FADH2, EC 1.14.14.9
   4-Hydroxyphenylacetate + FADH2 + O2 → 3-4-Dihydroxyphenylacetate + FAD + H2O  (cytosol)
   MetaNetX MNXR95018

2. 3 4 dihydroxyphenylacetate 2 3 dioxygenase, EC 1.13.11.15
   3-4-Dihydroxyphenylacetate + O2 → 2-Hydroxy-5-carboxymethylmuconate-Semialdehyde + H+  (cytosol)
   Rhea 15633, 15634; KEGG R03303; MetaNetX MNXR94835

3. 4 carboxy 2 hydroxymuconate 6 semialdehyde dehydrogenase, EC 1.1.1.312, 1.2.1.60
   2-Hydroxy-5-carboxymethylmuconate-Semialdehyde + H2O + NAD+ → 5-Carboxymethyl-2-hydroxymuconate + 2 H+ + NADH  (cytosol)
   Rhea 15681, 15682; KEGG R04418; MetaNetX MNXR94997

4. 5 carboxymethyl 2 hydroxymuconate delta isomerase, EC 5.3.3.10
   5-Carboxymethyl-2-hydroxymuconate → 5-Carboxy-2-oxohept-3-enedioate  (cytosol)
   KEGG R04379; MetaNetX MNXR142618

5. 5 carboxy 2 oxohept 3 enedioate decarboxylation
   5-Carboxy-2-oxohept-3-enedioate + H+ → 2-Hydroxyhepta-2-4-dienedioate + CO2  (cytosol)
   Genes: WP_055979796.1
   MetaNetX MNXR142617

Subsystem: 4 hydroxyphenylacetate catabolism